Thiamine metabolism in Prevotella melaninogenica
Subsystem of 28132.5 (emmamglass/PATHGENN), a genome-scale metabolic model of Prevotella melaninogenica. It holds 8 reactions and 12 genes.
The model file names no subsystems; reactions are grouped by the subsystem or pathway that their identifiers have in BiGG, VMH, KEGG or MetaCyc, so a group may be only a fragment of its pathway.
The model names genes by KEGG entries, such as pmz:HMPREF0659_A6139. These are probably homologs, not this organism's own genes.

- Pyruvate + H+ + Glyceraldehyde3-phosphate → CO2 + 1-deoxy-D-xylulose5-phosphate in the cytosol. 1-Deoxy-D-Xylulose-5-Phosphate Synthase (EC 2.2.1.7), encoded by pmz:HMPREF0659_A6139.
- Toxopyrimidine + ATP ⇌ ADP + H+ + 4-Amino-5-phosphomethyl-2-methylpyrimidine in the cytosol. Hydroxymethylpyrimidine Kinase (Phosphorylating) (EC 2.7.1.49), encoded by pmz:HMPREF0659_A5797 or pdn:HMPREF9137_0302 or pmz:HMPREF0659_A6270.
- 4-Amino-5-phosphomethyl-2-methylpyrimidine + ATP ⇌ ADP + 4-Amino-2-methyl-5-diphosphomethylpyrimidine in the cytosol. Hydroxymethylpyrimidine Phosphokinase (EC 2.7.4.7), encoded by pmz:HMPREF0659_A5797 or pdn:HMPREF9137_0302 or pmz:HMPREF0659_A6270.
- 4-Methyl-5--2-phosphoethyl-thiazole + 4-Amino-2-methyl-5-diphosphomethylpyrimidine + H+ ⇌ PPi + Thiamine phosphate in the cytosol. Tmp-Ppase (EC 2.5.1.3), encoded by pmz:HMPREF0659_A5801 or pmz:HMPREF0659_A6684 or pmz:HMPREF0659_A5798.
- Thiamine phosphate + H2O → Thiamin + Phosphate + H+ in the cytosol. Rxnqt-4191.D (EC 3.1.3.-, 3.1.3.100, 3.1.3.2), encoded by psuu:Psuf_007680 or pmz:HMPREF0659_A6042 or llm:llmg_1854.
- ATP + Thiamin ⇌ AMP + TPP + H+ in the cytosol. Thiamine Pyrophosphokinase (EC 2.7.6.2), encoded by pmz:HMPREF0659_A6426.
- TPP + H2O ⇌ Phosphate + H+ + Thiamine phosphate in the cytosol. Thiamin Diphosphate Phosphohydrolase (EC 3.6.1.15), encoded by psuu:Psuf_007680 or pmz:HMPREF0659_A6042.
- ATP + Thiamine phosphate → ADP + TPP in the cytosol. ATP:thiamin-phosphate phosphotransferase (EC 2.7.4.16), encoded by pmz:HMPREF0659_A5846.

Genes: psuu:Psuf_007680, pmz:HMPREF0659_A6042, llm:llmg_1854, pmz:HMPREF0659_A5846, pmz:HMPREF0659_A5801, pmz:HMPREF0659_A6684, pmz:HMPREF0659_A5798, pmz:HMPREF0659_A6139, pmz:HMPREF0659_A5797, pdn:HMPREF9137_0302, pmz:HMPREF0659_A6270, pmz:HMPREF0659_A6426